Reactions with no subsystem in an organism or community that the file does not name
Subsystem of 1252 (emmaatlls/git_repository_emma), a genome-scale metabolic model of an organism or community that the file does not name. It holds 259 reactions and 13 genes.

reaction | equation | compartment | EC | gene rule | PMID
Aryl alcohol dehydrogenase | Nicotinamide adenine dinucleotide - reduced + Phenylacetaldehyde <-> Nicotinamide adenine dinucleotide + Phenylethyl alcohol | cytosol | - | JKJOLH_03741 | -
Phosphoadenylyl selenate reductase  thioredoxin | 3'-Phosphoadenylylselenate + Reduced thioredoxin -> 2 H+ + Adenosine 3',5'-bisphosphate + Selenite + Oxidized thioredoxin | cytosol | - | (JKJOLH_00265 and JKJOLH_01517) or (JKJOLH_01517 and JKJOLH_01833) or (JKJOLH_01517 and JKJOLH_03619) | -
Alcohol dehydrogenase  forward rxn  ethanol   acetaldehyde | Ethanol + Pyrroloquinoline-quinone -> Acetaldehyde + Reduced pyrroloquinoline-quinone | periplasm | - | JKJOLH_02317 | -
Anthranilate synthase (NH3) | Chorismate + Ammonia -> Anthranilate + H2O + Pyruvate | cytosol | - | JKJOLH_02434 | -
Pyruvate acetaldehydetransferase (decarboxylating) | 2 H+ + Pyruvate + Thiamine diphosphate -> 2-(alpha-Hydroxyethyl)thiamine diphosphate + CO2 | cytosol | - | JKJOLH_02356 | -
2-aceto-2-hydroxybutanoate synthase | 2-(alpha-Hydroxyethyl)thiamine diphosphate + 2-Oxobutanoate -> (S)-2-Aceto-2-hydroxybutanoate + H+ + Thiamine diphosphate | cytosol | - | JKJOLH_02356 | -
PDC | 2-(alpha-Hydroxyethyl)thiamine diphosphate <-> Acetaldehyde + Thiamine diphosphate | cytosol | - | - | -
Biomass reaction | 0.000223 10-Formyltetrahydrofolate [cytosol] + 0.513689 L-Alanine [cytosol] + 0.000223 S-Adenosyl-L-methionine [cytosol] + 0.295792 L-Arginine [cytosol] + 0.241055 L-Asparagine [cytosol] + 0.241055 L-Aspartate [cytosol] + 54.1248 ATP [cytosol] + 0.005205 Calcium [cytosol] + 0.005205 Chloride [cytosol] + 0.000576 Coenzyme A [cytosol] + 0.0001 Co2+ [cytosol] + 0.133508 CTP [cytosol] + 0.000709 Copper [cytosol] + 0.09158 L-Cysteine [cytosol] + 0.026166 DATP [cytosol] + 0.027017 DCTP [cytosol] + 0.027017 DGTP [cytosol] + 0.026166 DTTP [cytosol] + 0.000223 Flavin adenine dinucleotide oxidized [cytosol] + 0.006715 Fe2+ [cytosol] + 0.007808 Iron (Fe3+) [cytosol] + 0.26316 L-Glutamine [cytosol] + 0.26316 L-Glutamate [cytosol] + 0.612638 Glycine [cytosol] + 0.215096 GTP [cytosol] + 48.6015 H2O [cytosol] + 0.094738 L-Histidine [cytosol] + 0.290529 L-Isoleucine [cytosol] + 0.195193 Potassium [cytosol] + 0.019456 KDO(2)-lipid IV(A) [periplasm] + 0.450531 L-Leucine [cytosol] + 0.343161 L-Lysine [cytosol] + 0.153686 L-Methionine [cytosol] + 0.008675 Magnesium [cytosol] + 0.000223 5,10-Methylenetetrahydrofolate [cytosol] + 0.000691 Manganese [cytosol] + 0.0001 Menaquinol 8 [cytosol] + 0.013894 Two disacharide linked murein units, pentapeptide crosslinked tetrapeptide (A2pm->D-ala) (middle of chain) [periplasm] + 0.001831 Nicotinamide adenine dinucleotide [cytosol] + 0.000447 Nicotinamide adenine dinucleotide phosphate [cytosol] + 0.017868 Phosphatidylethanolamine (dihexadecanoyl, n-C16:0) [cytosol] + 0.045946 Phosphatidylethanolamine (dihexadecanoyl, n-C16:0) [periplasm] + 0.054154 Phosphatidylethanolamine (dihexadec-9enoyl, n-C16:1) [cytosol] + 0.02106 Phosphatidylethanolamine (dihexadec-9enoyl, n-C16:1) [periplasm] + 0.185265 L-Phenylalanine [cytosol] + 0.000223 Protoheme [cytosol] + 0.221055 L-Proline [cytosol] + 0.000223 Pyridoxal 5'-phosphate [cytosol] + 0.000223 Riboflavin C17H20N4O6 [cytosol] + 0.215792 L-Serine [cytosol] + 0.000223 Siroheme [cytosol] + 0.004338 Sulfate [cytosol] + 0.000223 5,6,7,8-Tetrahydrofolate [cytosol] + 0.000223 Thiamine diphosphate [cytosol] + 0.253687 L-Threonine [cytosol] + 0.056843 L-Tryptophan [cytosol] + 0.137896 L-Tyrosine [cytosol] + 0.144104 UTP [cytosol] + 0.423162 L-Valine [cytosol] + 0.000341 Zinc [cytosol] -> 53.95 ADP [cytosol] + 53.95 H+ [cytosol] + 53.9457 Phosphate [cytosol] + 0.773903 Diphosphate [cytosol] | several | - | - | -
Acetolactate synthase | 2-(alpha-Hydroxyethyl)thiamine diphosphate + Pyruvate -> (S)-2-Acetolactate + H+ + Thiamine diphosphate | cytosol | - | JKJOLH_02356 | -
L-alanine dehydrogenase | 2 H+ + Nicotinamide adenine dinucleotide - reduced + Ammonia + Pyruvate -> L-Alanine + H2O + Nicotinamide adenine dinucleotide | cytosol | - | JKJOLH_02485 | -
1 4 dihydroxy 2 naphthoate octaprenyltransferase | 1,4-Dihydroxy-2-naphthoate + Nicotinamide adenine dinucleotide + All-trans-Octaprenyl diphosphate -> 2-Demethylmenaquinone 8 + CO2 + Nicotinamide adenine dinucleotide - reduced + Diphosphate | cytosol | - | - | -
Glutamine synthetase | ATP + L-Glutamate + Ammonia -> ADP + L-Glutamine + Phosphate | cytosol | - | JKJOLH_02319 | -
Glycine oxidoreductase (NADH) | Glyoxylate + 2 H+ + Nicotinamide adenine dinucleotide - reduced + Ammonia -> Glycine + H2O + Nicotinamide adenine dinucleotide | cytosol | - | JKJOLH_02485 | -
Carboxylic acid dissociation | H+ + Bicarbonate <-> Carbonic acid | cytosol | - | none (spontaneous) | -
EX 2dhglcn LPAREN e RPAREN | 2-Dehydro-D-gluconate <-> | extracellular space | - | - | -
N  2 methyl 3 5 dinitrophenyl  4 methyl 3 5 dinitroaniline exchange | N 2 methyl 3 5 dinitrophenyl 4 methyl 3 5 dinitroaniline <-> | extracellular space | - | - | -
N N bis 3 5 dinitrotolyl  amine exchange | N N bis 3 5 dinitrotolyl amine <-> | extracellular space | - | - | -
3 Hydroxy 4 acetylthiobutanoic acid exchange | 3 Hydroxy 4 acetylthiobutanoic acid <-> | extracellular space | - | - | -
3-Methylbutanoic acid exchange | 3-Methylbutanoic acid <-> | extracellular space | - | - | -
4-Aminobutanoate exchange | 4-Aminobutanoate <-> | extracellular space | - | - | -
P-Cresol exchange | P-Cresol <-> | extracellular space | - | - | -
EX 4hbz LPAREN e RPAREN | 4-Hydroxybenzoate <-> | extracellular space | - | - | -
4 Oxopentanoate exchange | 4 Oxopentanoate <-> | extracellular space | - | - | -
EX_5drib_e | 5'-deoxyribose <-> | extracellular space | - | - | -
6 acetylthiohexanoic acid exchange | 6 acetylthiohexanoic acid <-> | extracellular space | - | - | -
L-alanine-D-glutamate exchange | L-alanine-D-glutamate <-> | extracellular space | - | - | -
Alpha L Arabinan exchange | Alpha L Arabinan <-> | extracellular space | - | - | -
R  3 Hydroxy 4Z decenic acid exchange | 3 Hydroxy 4Z decenic acid <-> | extracellular space | - | - | -
R  3 hydroxyheptanoic acid exchange | 3 hydroxyheptanoic acid <-> | extracellular space | - | - | -
R  3 Hydroxy 10 phenyldecanoic acid exchange | 3 Hydroxy 10 phenyldecanoic acid <-> | extracellular space | - | - | -
R  3 Hydroxy 7 phenylheptanoic acid exchange | 3 Hydroxy 7 phenylheptanoic acid <-> | extracellular space | - | - | -
R  3 Hydroxy 9 phenylnonanoic acid exchange | 3 Hydroxy 9 phenylnonanoic acid <-> | extracellular space | - | - | -
R  3 Hydroxy 8 phenyloctanoic acid exchange | 3 Hydroxy 8 phenyloctanoic acid <-> | extracellular space | - | - | -
R  3 Hydroxypentanoic acid exchange | 3 Hydroxypentanoic acid <-> | extracellular space | - | - | -
EX_abg4_e | 4-aminobenzoate-glutamate <-> | extracellular space | - | - | -
L Arabinitol exchange | L Arabinitol <-> | extracellular space | - | - | -
Acetate exchange | Acetate <-> | extracellular space | - | - | -
Acetaldehyde exchange | Acetaldehyde <-> | extracellular space | - | - | -
N-Acetyl-D-glucosamine exchange | N-Acetyl-D-glucosamine <-> | extracellular space | - | - | -
EX actn R LPAREN e RPAREN | R Acetoin <-> | extracellular space | - | - | -
Adenosine exchange | Adenosine <-> | extracellular space | - | - | -
Agmatine exchange | Agmatine <-> | extracellular space | - | - | -
2-Oxoglutarate exchange | 2-Oxoglutarate <-> | extracellular space | - | - | -
Ala L asp L exchange | Ala L asp L <-> | extracellular space | - | - | -
Ala L glu L exchange | Ala L glu L <-> | extracellular space | - | - | -
EX_ala_L_thr__L_e | Ala-L-Thr-L <-> | extracellular space | - | - | -
D-Alanine exchange | D-Alanine <-> | extracellular space | - | - | -
L-Alanine exchange | L-Alanine <-> | extracellular space | - | - | -
Ala-gln exchange | Ala-Gln <-> | extracellular space | - | - | -
Ala-His exchange | Ala-His <-> | extracellular space | - | - | -
Ala-leu exchange | Ala-Leu <-> | extracellular space | - | - | -
D-Alanyl-D-alanine exchange | D-Alanyl-D-alanine <-> | extracellular space | - | - | -
L-alanylglycine exchange | L-alanylglycine <-> | extracellular space | - | - | -
L alaninylhistidine exchange | L alaninylhistidine <-> | extracellular space | - | - | -
L alaninylleucine exchange | L alaninylleucine <-> | extracellular space | - | - | -
L alaninylthreonine exchange | L alaninylthreonine <-> | extracellular space | - | - | -
L alaninyltryptophan exchange | L alaninyltryptophan <-> | extracellular space | - | - | -
L-Arabinose exchange | L-Arabinose <-> | extracellular space | - | - | -
4-Hydroxy-benzyl alcohol exchange | Arbutin 6-phosphate <-> | extracellular space | - | - | -
Arbutin exchange | Arbutin <-> | extracellular space | - | - | -
L-Arginine exchange | L-Arginine <-> | extracellular space | - | - | -
L-Asparagine exchange | L-Asparagine <-> | extracellular space | - | - | -
Arsenite exchange | Arsenite <-> | extracellular space | - | - | -
Arsenate exchange | Arsenate <-> | extracellular space | - | - | -
D-Aspartate exchange | D-Aspartate <-> | extracellular space | - | - | -
L-Aspartate exchange | L-Aspartate <-> | extracellular space | - | - | -
Butyrate (n-C4:0) exchange | Butyrate (n-C4:0) <-> | extracellular space | - | - | -
Butanesulfonate exchange | Butanesulfonate <-> | extracellular space | - | - | -
Benzoate exchange | Benzoate <-> | extracellular space | - | - | -
Benzyl alcohol exchange | Benzyl alcohol <-> | extracellular space | - | - | -
Calcium exchange | Calcium <-> | extracellular space | 3.6.3.8 | - | -
Cellobiose exchange | Cellobiose <-> | extracellular space | - | - | -
Cys-Gly exchange | Cys Gly <-> | extracellular space | - | - | -
EX ch4s LPAREN e RPAREN | Methanethiol <-> | extracellular space | - | - | -
Choline exchange | Choline <-> | extracellular space | - | - | -
Trans Cinnamate exchange | Trans-Cinnamate <-> | extracellular space | - | - | -
Citrate exchange | Citrate <-> | extracellular space | - | - | -
Chloride exchange | Chloride <-> | extracellular space | - | - | -
Carboxymycobactin T  R8 carbon  final carbon is carboxyl group  exchange | Carboxymycobactin T (R=8 carbon, final carbon is carboxyl group) <-> | extracellular space | - | - | -
CO2 exchange | CO2 <-> | extracellular space | - | - | -
EX co LPAREN e RPAREN | Carbon monoxide <-> | extracellular space | - | - | -
Co2+ exchange | Co2+ <-> | extracellular space | - | - | -
EX confrl LPAREN e RPAREN | Coniferol <-> | extracellular space | - | - | -
L-Carnitine exchange | L-Carnitine <-> | extracellular space | - | - | -
Cu2+ exchange | Copper <-> | extracellular space | - | - | -
L-Cysteine exchange | L-Cysteine <-> | extracellular space | - | - | -
Cytidine exchange | Cytidine <-> | extracellular space | - | - | -
Deoxyadenosine exchange | Deoxyadenosine <-> | extracellular space | - | - | -
Decanoate (n-C10:0) exchange | Decanoate (n-C10:0) <-> | extracellular space | - | - | -
Deoxycytidine exchange | Deoxycytidine <-> | extracellular space | - | - | -
Dodecanoate (n-C12:0) exchange | Dodecanoate (n-C12:0) <-> | extracellular space | - | - | -
Dextrin exchange | Dextrin <-> | extracellular space | - | - | -
Deoxyguanosine exchange | Deoxyguanosine <-> | extracellular space | - | - | -
Deoxyinosine exchange | Deoxyinosine <-> | extracellular space | - | - | -
Deoxy D Ribose exchange | Deoxyribose <-> | extracellular space | - | - | -
Deoxyuridine exchange | Deoxyuridine <-> | extracellular space | - | - | -
1-deoxy-D-xylulose Exchange | 1-deoxy-D-xylulose <-> | extracellular space | - | - | -
Enterochelin exchange | Enterochelin <-> | extracellular space | - | - | -
Ethanol exchange | Ethanol <-> | extracellular space | - | - | -
Formaldehyde exchange | Formaldehyde <-> | extracellular space | - | - | -
Iron III  chelated carboxymycobactin T  R8 carbon  final carbon is carboxyl group  exchange | Iron(III) chelated carboxymycobactin T (R=8 carbon, final carbon is carboxyl group) <-> | extracellular space | - | - | -
Fe2+ exchange | Fe2+ <-> | extracellular space | - | - | -
Fe3+ exchange | Iron (Fe3+) <-> | extracellular space | - | - | -
Fe(III)dicitrate exchange | Fe(III)dicitrate <-> | extracellular space | - | - | -
Ferrypyoverdine  P putida KT2440 specific  exchange | Ferrypyoverdine P putida KT2440 specific <-> | extracellular space | - | - | -
Fe-enterobactin exchange | Fe-enterobactin <-> | extracellular space | - | - | -
EX fer LPAREN e RPAREN | Ferulate <-> | extracellular space | - | - | -
Formate exchange | Formate <-> | extracellular space | - | - | -
D-Fructose exchange | D-Fructose <-> | extracellular space | - | - | -
L-Fucose exchange | L-Fucose <-> | extracellular space | - | - | -
EX_fuc_e | L-fuculose <-> | extracellular space | - | - | -
Fumarate exchange | Fumarate <-> | extracellular space | - | - | -
Sn-Glycero-3-phosphocholine exchange | Sn-Glycero-3-phosphocholine <-> | extracellular space | - | - | -
D-Galactose exchange | D-Galactose <-> | extracellular space | - | - | -
D-Galactonate exchange | D-Galactonate <-> | extracellular space | - | - | -
D-Galacturonate exchange | D-Galacturonate <-> | extracellular space | - | - | -
D-Glucosamine exchange | D-Glucosamine <-> | extracellular space | - | - | -
D-Glucose exchange | D-Glucose <-> | extracellular space | - | - | -
D-Glucuronate exchange | D-Glucuronate <-> | extracellular space | - | - | -
L-Glutamine exchange | L-Glutamine <-> | extracellular space | - | - | -
L-Glutamate exchange | L-Glutamate <-> | extracellular space | - | - | -
Beta-1,3/1,4-glucan (Barley, n=4, Glc beta1->3,4 Glc) exchange | Beta-1,3/1,4-glucan (Barley, n=4, Glc beta1->3,4 Glc) <-> | extracellular space | - | - | -
Beta-1,3/1,4-glucan (Barley, n=6, Glc beta1->3,4 Glc) exchange | Beta-1,3/1,4-glucan (Barley, n=6, Glc beta1->3,4 Glc) <-> | extracellular space | - | - | -
Gly asn L exchange | Gly asn L <-> | extracellular space | - | - | -
Gly asp L exchange | Gly asp L <-> | extracellular space | - | - | -
Gly-cys exchange | Gly-Cys <-> | extracellular space | - | - | -
Glycine exchange | Glycine <-> | extracellular space | - | - | -
EX_gly_gln_e | Gly-Gln <-> | extracellular space | - | - | -
Gly glu L exchange | Gly glu L <-> | extracellular space | - | - | -
EX_gly_leu_e | Gly-Leu <-> | extracellular space | - | - | -
Gly-met exchange | Gly-Met <-> | extracellular space | - | - | -
Gly-Phe exchange | Gly-Phe <-> | extracellular space | - | - | -
Gly pro L exchange | Gly pro L C7H12N2O3 <-> | extracellular space | - | - | -
Gly-tyr exchange | Gly-Tyr <-> | extracellular space | - | - | -
Glycine betaine exchange | Glycine betaine <-> | extracellular space | - | - | -
Glycerol 2-phosphate exchange | Glycerol 2-phosphate <-> | extracellular space | - | - | -
Glycerol 3-phosphate exchange | Glycerol 3-phosphate <-> | extracellular space | - | - | -
Glycerol exchange | Glycerol <-> | extracellular space | - | - | -
Glycolate exchange | Glycolate <-> | extracellular space | - | - | -
L glycinylglutamine exchange | L glycinylglutamine <-> | extracellular space | - | - | -
L glycinylglutamate exchange | L glycinylglutamate <-> | extracellular space | - | - | -
EX_glyglygln_e | Glycine-glycine-glutamine tripeptide <-> | extracellular space | - | - | -
L Glycinylmethionine exchange | L Glycinylmethionine <-> | extracellular space | - | - | -
Exchange reaction for glycylphenylalaine | Glycylphenylalanine <-> | extracellular space | - | - | -
L glycinylserine exchange | L glycinylserine <-> | extracellular space | - | - | -
Reduced glutathione exchange | Reduced glutathione <-> | extracellular space | - | - | -
Guanine exchange | Guanine <-> | extracellular space | - | - | -
H2 exchange | Hydrogen <-> | extracellular space | - | - | -
H2O exchange | H2O <-> | extracellular space | - | - | -
Hydrogen sulfide exchange | Hydrogen sulfide <-> | extracellular space | - | - | -
H+ exchange | H+ <-> | extracellular space | - | - | -
Hexanesulfonate exchange | Hexanesulfonate <-> | extracellular space | - | - | -
L-Histidine exchange | L-Histidine <-> | extracellular space | - | - | -
L histidinylglycine exchange | L histidinylglycine <-> | extracellular space | - | - | -
L histidinylhistidine exchange | L histidinylhistidine <-> | extracellular space | - | - | -
Heptanoate exchange | Heptanoate <-> | extracellular space | - | - | -
Hexanoate (n-C6:0) exchange | Hexanoate (n-C6:0) <-> | extracellular space | - | - | -
Hypoxanthine exchange | Hypoxanthine <-> | extracellular space | - | - | -
Isobutyrate exchange | Isobutyrate <-> | extracellular space | - | - | -
Indole 3 acetaldehyde exchange | Indole 3 acetaldehyde <-> | extracellular space | - | - | -
L-Isoleucine exchange | L-Isoleucine <-> | extracellular space | - | - | -
EX ind3ac LPAREN e RPAREN | Indole 3 acetate <-> | extracellular space | - | - | -
Indole exchange | Indole <-> | extracellular space | - | - | -
Myo-Inositol exchange | Myo-Inositol <-> | extracellular space | - | - | -
Isethionic acid exchange | Isethionic acid <-> | extracellular space | - | - | -
K+ exchange | Potassium <-> | extracellular space | - | - | -
Lactose exchange | Lactose <-> | extracellular space | - | - | -
L-Leucine exchange | L-Leucine <-> | extracellular space | - | - | -
Exchange reaction for leucylleucine | Leucylleucine <-> | extracellular space | - | - | -
Laminaribiose exchange | Laminaribiose <-> | extracellular space | - | - | -
Linoleic acid (all cis C18:2) exchange | Linoleic acid (all cis C18:2) n-6 <-> | extracellular space | - | - | -
L-Lysine exchange | L-Lysine <-> | extracellular space | - | - | -
EX_lysglugly_e | Lysine-glutamine-glycine tripeptide <-> | extracellular space | - | - | -
EX m xyl LPAREN e RPAREN | M-Xylene <-> | extracellular space | - | - | -
L-Malate exchange | L-Malate <-> | extracellular space | - | - | -
Maltose exchange | Maltose <-> | extracellular space | - | - | -
EX malthp LPAREN e RPAREN | Maltoheptaose <-> | extracellular space | - | - | -
Maltohexaose exchange | Maltohexaose <-> | extracellular space | - | - | -
Maltotriose exchange | Maltotriose <-> | extracellular space | - | - | -
D-Mannose exchange | D-Mannose <-> | extracellular space | - | - | -
Mannotetraose exchange | Mannotetraose <-> | extracellular space | - | - | -
Methanol exchange | Methanol <-> | extracellular space | - | - | -
Met L ala L exchange | Met L ala L C8H16N2O3S <-> | extracellular space | - | - | -
D-Methionine exchange | D-Methionine <-> | extracellular space | - | - | -
L-Methionine exchange | L-Methionine <-> | extracellular space | - | - | -
Mg exchange | Magnesium <-> | extracellular space | - | - | -
Mn2+ exchange | Manganese <-> | extracellular space | - | - | -
D-Mannitol exchange | D-Mannitol <-> | extracellular space | - | - | -
Molybdate exchange | Molybdate <-> | extracellular space | - | - | -
Methanesulfonate exchange | Methanesulfonate <-> | extracellular space | - | - | -
(2R,4S)-2-methyl-2,3,3,4-tetrahydroxytetrahydrofuran exchange | (2R,4S)-2-methyl-2,3,3,4-tetrahydroxytetrahydrofuran <-> | extracellular space | - | - | -
Nicotinate exchange | Nicotinate <-> | extracellular space | - | - | -
Ammonia exchange | Ammonium <-> | extracellular space | - | - | -
Nitrite exchange | Nitrite <-> | extracellular space | - | - | -
Nitrate exchange | Nitrate <-> | extracellular space | - | - | -
Nonanoate exchange | Nonanoate <-> | extracellular space | - | - | -
O2 exchange | O2 <-> | extracellular space | - | - | -
Octanoate (n-C8:0) exchange | Octanoate (n-C8:0) <-> | extracellular space | - | - | -
Ornithine exchange | Ornithine <-> | extracellular space | - | - | -
Oxalate exchange | Oxalate <-> | extracellular space | - | - | -
EX p xyl LPAREN e RPAREN | P-methyltoluene <-> | extracellular space | - | - | -
Phenylethyl alcohol exchange | Phenylethyl alcohol <-> | extracellular space | - | - | -
EX phdca LPAREN e RPAREN | Phenol palmitic acid <-> | extracellular space | - | - | -
L-Phenylalanine exchange | L-Phenylalanine <-> | extracellular space | - | - | -
10 Phenyldecanoic acid exchange | 10 Phenyldecanoic acid <-> | extracellular space | - | - | -
7 Phenylheptanoic acid exchange | 7 Phenylheptanoic acid <-> | extracellular space | - | - | -
6 Phenylhexanoic acid exchange | 6 Phenylhexanoic acid <-> | extracellular space | - | - | -
Protoheme exchange | Protoheme <-> | extracellular space | - | - | -
9 Phenylnonanoic acid exchange | 9 Phenylnonanoic acid <-> | extracellular space | - | - | -
8 Phenyloctanoic acid exchange | 8 Phenyloctanoic acid <-> | extracellular space | - | - | -
5 phenylvaleric acid exchange | 5 phenylvaleric acid <-> | extracellular space | - | - | -
Phosphate exchange | Phosphate <-> | extracellular space | - | - | -
(R)-Pantothenate exchange | (R)-Pantothenate <-> | extracellular space | - | - | -
Propionate exchange | Propionate (n-C3:0) <-> | extracellular space | - | - | -
EX ppdima LPAREN e RPAREN | Phenol phthiocerol dimycocerosate (Mtb) <-> | extracellular space | - | - | -
L-Proline exchange | L-Proline <-> | extracellular space | - | - | -
L-Prolinylglycine exchange | L-Prolinylglycine <-> | extracellular space | - | - | -
Pentanoate exchange | Pentanoate <-> | extracellular space | - | - | -
Putrescine exchange | Putrescine <-> | extracellular space | - | - | -
Petroselaidic acid exchange | Petroselaidic acid <-> | extracellular space | - | - | -
Pyoverdine  P putida specific  exchange | Pyoverdine P putida specific <-> | extracellular space | - | - | -
Pyruvate exchange | Pyruvate <-> | extracellular space | - | - | -
D-Ribose exchange | D-Ribose <-> | extracellular space | - | - | -
EX s LPAREN e RPAREN | Sulfur <-> | extracellular space | - | - | -
Salmochelin S4 exchange | Salmochelin-S4 <-> | extracellular space | - | - | -
Salmochelin S4 Fe III exchange | Salmochelin-S4-Fe-III <-> | extracellular space | - | - | -
D-Sorbitol exchange | D-Sorbitol <-> | extracellular space | - | - | -
Selenate exchange | Selenate <-> | extracellular space | - | - | -
L-Serine exchange | L-Serine <-> | extracellular space | - | - | -
EX_serglugly_e | Serine-glutamine-glycine tripeptide <-> | extracellular space | - | - | -
Siroheme exchange | Siroheme <-> | extracellular space | - | - | -
Shikimate exchange | Shikimate <-> | extracellular space | - | - | -
Selenite exchange | Selenite <-> | extracellular space | - | - | -
Sulfite exchange | Sulfite <-> | extracellular space | - | - | -
Sulfate exchange | Sulfate <-> | extracellular space | - | - | -
Spermidine exchange | Spermidine <-> | extracellular space | - | - | -
Sucrose exchange | Sucrose <-> | extracellular space | - | - | -
Taurine exchange | Taurine <-> | extracellular space | - | - | -
L-Threonine exchange | L-Threonine <-> | extracellular space | - | - | -
Thymidine exchange | Thymidine <-> | extracellular space | - | - | -
2 4 6 Trinitrotoluene exchange | 2 4 6 Trinitrotoluene <-> | extracellular space | - | - | -
EX tol LPAREN e RPAREN | Toluene <-> | extracellular space | - | - | -
Trehalose exchange | Trehalose <-> | extracellular space | - | - | -
L-Tryptophan exchange | L-Tryptophan <-> | extracellular space | - | - | -
Thiosulfate exchange | Thiosulfate <-> | extracellular space | - | - | -
Tetradecanoate (n-C14:0) exchange | Tetradecanoate (n-C14:0) <-> | extracellular space | - | - | -
Tetradecenoate (n-C14:1) exchange | Tetradecenoate (n-C14:1) <-> | extracellular space | - | - | -
L-Tyrosine exchange | L-Tyrosine <-> | extracellular space | - | - | -
Uridine exchange | Uridine <-> | extracellular space | - | - | -
L-Valine exchange | L-Valine <-> | extracellular space | - | - | -
Xanthosine exchange | Xanthosine <-> | extracellular space | - | - | -
Xylotriose exchange | Xylotriose <-> | extracellular space | - | - | -
D-Xylose exchange | D-Xylose <-> | extracellular space | - | - | -
Xylan (4 backbone units, 1 glcur side chain) exchange | Xylan (4 backbone units, 1 glcur side chain) <-> | extracellular space | - | - | -
Xylan (8 backbone units, 2 glcur side chain) exchange | Xylan (8 backbone units, 2 glcur side chain) <-> | extracellular space | - | - | -
Xylobiose exchange | Xylobiose <-> | extracellular space | - | - | -
Zinc exchange | Zinc <-> | extracellular space | - | - | -
Phosphoadenylyl selenate reductase  glutaredoxin | 3'-Phosphoadenylylselenate + Glutaredoxin (reduced) -> Glutaredoxin (oxidized) + 2 H+ + Adenosine 3',5'-bisphosphate + Selenite | cytosol | - | JKJOLH_01517 | -
Glutaredoxin reductase | Glutaredoxin (oxidized) + 2 Reduced glutathione -> Glutaredoxin (reduced) + Oxidized glutathione | cytosol | 1.8.4.2 | JKJOLH_00708 or JKJOLH_02209 or JKJOLH_02501 | -

Genes: JKJOLH_03741, JKJOLH_02356, JKJOLH_00265, JKJOLH_01517, JKJOLH_01833, JKJOLH_03619, JKJOLH_02485, JKJOLH_02317, JKJOLH_02434, JKJOLH_02319, JKJOLH_00708, JKJOLH_02209, JKJOLH_02501